One subsystem of HOP92 (SysBioChalmers/EnzymeConstrained_humanModels), a genome-scale metabolic model of Homo sapiens: 21 reactions and 13 genes.

1. Medium-Chain Acyl Coenzyme A Dehydrogenase, EC 1.3.8.7, 1.3.8.8, 1.3.8.9, 1.3.99.-
   (13Z)-docosenoyl-CoA + FAD => FADH2 + trans,cis-2,13-docosadienoyl-CoA  (mitochondria)
   Genes: ACADVL or ACADM or ACAD9

2. Enoyl Coenzyme A Hydratase, EC 4.2.1.17
   H2O + trans,cis-2,13-docosadienoyl-CoA => 3(S)-hydroxy-13-cis-docosenoyl-CoA  (mitochondria)
   Genes: HADHA and EHHADH and ECHS1

3. 3-Hydroxyacyl Coenzyme A Dehydrogenase, EC 1.1.1.35, 1.1.1.211
   3(S)-hydroxy-13-cis-docosenoyl-CoA + NAD+ => 3-oxo-13cis-docosenoyl-CoA + H+ + NADH  (mitochondria)
   Genes: HSD17B10 and HADHA and HADH

4. Acetyl Coenzyme A C-Acyltransferase, EC 2.3.1.16, 1.1.1.211
   3-oxo-13cis-docosenoyl-CoA + CoA => (11Z)-eicosenoyl-CoA + acetyl-CoA  (mitochondria)
   Genes: HADHA and HADHB and ACAA2

5. Medium-Chain Acyl Coenzyme A Dehydrogenase, EC 1.3.8.7, 1.3.8.8, 1.3.8.9, 1.3.99.-
   (11Z)-eicosenoyl-CoA + FAD => FADH2 + trans,cis-2,11-eicosadienoyl-CoA  (mitochondria)
   Genes: ACADVL or ACADM or ACAD9

6. Enoyl Coenzyme A Hydratase, EC 4.2.1.17
   H2O + trans,cis-2,11-eicosadienoyl-CoA => 3(S)-hydroxy-11-cis-eicosenoyl-CoA  (mitochondria)
   Genes: HADHA and EHHADH and ECHS1

7. 3-Hydroxyacyl Coenzyme A Dehydrogenase, EC 1.1.1.35, 1.1.1.211
   3(S)-hydroxy-11-cis-eicosenoyl-CoA + NAD+ => 3-oxo-11-cis-eicosenoyl-CoA + H+ + NADH  (mitochondria)
   Genes: HSD17B10 and HADHA and HADH

8. Acetyl Coenzyme A C-Acyltransferase, EC 2.3.1.16, 1.1.1.211
   3-oxo-11-cis-eicosenoyl-CoA + CoA => acetyl-CoA + oleoyl-CoA  (mitochondria)
   Genes: HADHA and HADHB and ACAA2

9. HMR_3226, EC 1.3.8.7, 1.3.8.8, 1.3.8.9, 1.3.99.-
   FAD + oleoyl-CoA => FADH2 + trans,cis-octadeca-2,9-dienoyl-CoA  (mitochondria)
   Genes: ACADVL or ACADM or ACAD9

10. HMR_3227, EC 4.2.1.17
   H2O + trans,cis-octadeca-2,9-dienoyl-CoA => (S)-3-hydroxyoleyleoyl-CoA  (mitochondria)
   Genes: HADHA and EHHADH and ECHS1

11. HMR_3228, EC 1.1.1.35, 1.1.1.211
   (S)-3-hydroxyoleyleoyl-CoA + NAD+ => 3-oxooleoyl-CoA + H+ + NADH  (mitochondria)
   Genes: HSD17B10 and HADHA and HADH

12. Acetyl Coenzyme A C-Acyltransferase, EC 2.3.1.16, 1.1.1.211
   3-oxooleoyl-CoA + CoA => 7-hexadecenoyl-CoA + acetyl-CoA  (mitochondria)
   Genes: HADHA and HADHB and ACAA2

13. Medium-Chain Acyl Coenzyme A Dehydrogenase, EC 1.3.8.7, 1.3.8.8, 1.3.8.9, 1.3.99.-
   7-hexadecenoyl-CoA + FAD => FADH2 + trans,cis-hexadeca-2,7-dienoyl-CoA  (mitochondria)
   Genes: ACADVL or ACADM or ACAD9
   Evidence: PMID 1047780, 8973539, 11135616

14. Enoyl Coenzyme A Hydratase, EC 4.2.1.17
   H2O + trans,cis-hexadeca-2,7-dienoyl-CoA => (S)-3-hydroxy-7-hexadecenoyl-CoA  (mitochondria)
   Genes: HADHA and EHHADH and ECHS1
   Evidence: PMID 9920399, 10407780, 9568246, 7923814

15. 3-Hydroxyacyl Coenzyme A Dehydrogenase, EC 1.1.1.35, 1.1.1.211
   (S)-3-hydroxy-7-hexadecenoyl-CoA + NAD+ => 3-oxo-7-hexadecenoyl-CoA + H+ + NADH  (mitochondria)
   Genes: HSD17B10 and HADHA and HADH
   Evidence: PMID 7923814, 8319713, 11427448, 9920399

16. Acetyl Coenzyme A C-Acyltransferase, EC 2.3.1.16, 1.1.1.211
   3-oxo-7-hexadecenoyl-CoA + CoA => 5-tetradecenoyl-CoA + acetyl-CoA  (mitochondria)
   Genes: HADHA and HADHB and ACAA2
   Evidence: PMID 7923814, 9920399, 9568246

17. Medium-Chain Acyl Coenzyme A Dehydrogenase, EC 1.3.8.7, 1.3.8.8, 1.3.8.9, 1.3.99.-
   5-tetradecenoyl-CoA + FAD => FADH2 + trans,cis-myristo-2,5-dienoyl-CoA  (mitochondria)
   Genes: ACADVL or ACADM or ACAD9
   Evidence: PMID 1047780, 8973539, 11135616

18. Enoyl Coenzyme A Hydratase, EC 4.2.1.17
   H2O + trans,cis-myristo-2,5-dienoyl-CoA => cis-(3S)-hydroxytetradec-5-enoyl-CoA  (mitochondria)
   Genes: HADHA and EHHADH and ECHS1
   Evidence: PMID 9568246, 7923814, 9920399, 10407780

19. 3-Hydroxyacyl Coenzyme A Dehydrogenase, EC 1.1.1.35, 1.1.1.211
   cis-(3S)-hydroxytetradec-5-enoyl-CoA + NAD+ => 3-oxomyrist-5-enoyl-CoA + H+ + NADH  (mitochondria)
   Genes: HSD17B10 and HADHA and HADH
   Evidence: PMID 8319713, 11427448, 9920399, 7923814

20. Acetyl Coenzyme A C-Acyltransferase, EC 2.3.1.16, 1.1.1.211
   3-oxomyrist-5-enoyl-CoA + CoA => (3Z)-dodecenoyl-CoA + acetyl-CoA  (mitochondria)
   Genes: HADHA and HADHB and ACAA2
   Evidence: PMID 9920399, 9568246, 7923814

21. HMR_3239, EC 5.3.3.8, 5.3.3.-
   (2E)-dodecenoyl-CoA <=> (3Z)-dodecenoyl-CoA  (mitochondria)
   Genes: ECH1 or ECI1 or ECI2
   Evidence: PMID 8486162

Subsystem: Beta oxidation of unsaturated fatty acids (n-9) (mitochondrial)